One subsystem of Klebsiella pneumoniae MGH 78578 SEED model (ModelSEED/ProjectNotebooks), a genome-scale metabolic model of Klebsiella pneumoniae subsp. pneumoniae MGH 78578: 6 reactions and 9 genes.

1. Deoxyguanosine:orthophosphate ribosyltransferase, EC 2.4.2.1
   Phosphate + H+ + Deoxyguanosine <=> Guanine + deoxyribose-1-phosphate  (cytosol)
   Genes: peg.4852

2. Deoxyadenosine:orthophosphate ribosyltransferase, EC 2.4.2.1
   Phosphate + H+ + Deoxyadenosine <=> Adenine + deoxyribose-1-phosphate  (cytosol)
   Genes: peg.4852

3. 2-Deoxy-D-ribose 1-phosphate 1,5-phosphomutase, EC 5.4.2.7
   deoxyribose-1-phosphate <=> deoxyribose-5-phosphate  (cytosol)
   Genes: peg.4851

4. 2-Deoxy-D-ribose-5-phosphate acetaldehyde-lyase, EC 4.1.2.4
   deoxyribose-5-phosphate <=> Acetaldehyde + Glyceraldehyde3-phosphate  (cytosol)
   Genes: (peg.1720) or (peg.4849)

5. Deoxyribokinase, EC 2.7.1.15
   ADP + deoxyribose-5-phosphate <=> ATP + Thyminose  (cytosol)
   Genes: (peg.1717) or (peg.1740) or (peg.352) or (peg.4200) or (peg.657)

6. D-Ribose 1,5-phosphomutase, EC 5.4.2.2
   Ribose 1-phosphate <=> ribose-5-phosphate  (cytosol)
   Genes: peg.4851

Subsystem: Deoxyribose and Deoxynucleoside Catabolism